Lysine biosynthesis in Nostoc punctiforme PCC 73102
Subsystem of KBase model GCF_000020025.1, a genome-scale metabolic model of Nostoc punctiforme PCC 73102. It holds 8 reactions and 6 genes.
The model file names no subsystems; reactions are grouped by the subsystem or pathway that their identifiers have in BiGG, VMH, KEGG or MetaCyc, so a group may be only a fragment of its pathway.

- LL-2,6-Diaminopimelate ⇌ meso-2,6-Diaminopimelate in the cytosol. LL-2,6-Diaminoheptanedioate 2-epimerase (EC 5.1.1.7), encoded by NPUN_RS26440.
- ATP + meso-2,6-Diaminopimelate + UDP-N-acetylmuramoyl-L-alanyl-D-glutamate → ADP + Phosphate + H+ + UDP-N-acetylmuramoyl-L-alanyl-D-gamma-glutamyl-meso-2-6-diaminopimelate in the cytosol. UDP-N-acetylmuramoyl-L-alanyl-D-glutamate:(L)-meso-2,6-diaminoheptanedioate gamma-ligase (ADP-forming) (EC 6.3.2.13), encoded by NPUN_RS12480.
- ATP + Ala-Ala + UDP-N-acetylmuramoyl-L-alanyl-D-gamma-glutamyl-meso-2-6-diaminopimelate → ADP + Phosphate + H+ + UDP-N-acetylmuramoyl-L-alanyl-D-glutamyl-6-carboxy-L-lysyl-D-alanyl- D-alanine in the cytosol. UDP-N-acetylmuramoyl-L-alanyl-D-glutamyl-meso-2,6-diaminoheptanedioate:D-alanyl-D-alanine ligase(ADP-forming) (EC 6.3.2.10, 6.3.2.15), no gene assigned.
- H+ + meso-2,6-Diaminopimelate → CO2 + L-Lysine in the cytosol. meso-2,6-diaminoheptanedioate carboxy-lyase (L-lysine-forming) (EC 4.1.1.20), encoded by NPUN_RS09380 and NPUN_RS30310.
- L-2-Amino-6-oxopimelate → H2O + H+ + tetrahydrodipicolinate in the cytosol. rxn03012 (EC 3.5.99.-), no gene assigned.
- 2-Oxoglutarate + LL-2,6-Diaminopimelate ⇌ H2O + L-Glutamate + H+ + tetrahydrodipicolinate in the cytosol. LL-2,6-diaminoheptanedioate:2-oxoglutarate aminotransferase (EC 2.6.1.83), encoded by NPUN_RS18280.
- H2O + Acetyl-CoA + 2-Oxoglutarate → CoA + H+ + Homocitrate in the cytosol. acetyl-CoA:2-oxoglutarate C-acetyltransferase (thioester-hydrolysing, carboxymethyl forming) (EC 2.3.3.14, 4.1.3.21), encoded by NPUN_RS02205.
- NADPH + H+ + Dihydrodipicolinate → NADP + tetrahydrodipicolinate in the cytosol. 2,3,4,5-Tetrahydrodipicolinate:NADP+ oxidoreductase (EC 1.3.1.26), no gene assigned.